PlantCoreMetabolism v1.3.0 (NAMlab/PlantEd): isoleucinebiosynthesisI(fromthreonine), hypoglycinbiosynthesis
Organism: an organism or community that the file does not name
3 reactions.

1. THREDEHYD-RXN:Threonine dehydratase (THREDEHYD_RXN_p_root), EC 4.3.1.19
   THR => 2-OXOBUTANOATE + AMMONIUM  (plastid)

2. THREDEHYD-RXN:Threonine dehydratase (THREDEHYD_RXN_p_stem), EC 4.3.1.19
   THR => 2-OXOBUTANOATE + AMMONIUM  (plastid)

3. THREDEHYD-RXN:Threonine dehydratase (THREDEHYD_RXN_p_leaf), EC 4.3.1.19
   THR => 2-OXOBUTANOATE + AMMONIUM  (plastid)